Nucleotide salvage pathway in Bifidobacterium longum longum BBMN68
Subsystem of AGORA 1.03 Bifidobacterium longum longum BBMN68, a genome-scale metabolic model of Bifidobacterium longum longum BBMN68. It holds 4 reactions and 3 genes.

1. Adenine Phosphoribosyltransferase, EC 2.4.2.7, 2.4.2.8
   Adenine + 5-Phospho-alpha-D-ribose 1-diphosphate → AMP + Diphosphate  (cytosol)
   Genes: 890402.8.peg.433

2. Guanine Phosphoribosyltransferase, EC 2.4.2.22, 2.4.2.7, 2.4.2.8
   Guanine + 5-Phospho-alpha-D-ribose 1-diphosphate → GMP + Diphosphate  (cytosol)
   Genes: 890402.8.peg.1770

3. Hypoxanthine Phosphoribosyltransferase (Hypoxanthine), EC 2.4.2.8
   Hypoxanthine + 5-Phospho-alpha-D-ribose 1-diphosphate → IMP + Diphosphate  (cytosol)
   Genes: 890402.8.peg.1770

4. uracil phosphoribosyltransferase, EC 2.4.2.9
   5-Phospho-alpha-D-ribose 1-diphosphate + uracil → Diphosphate + UMP  (cytosol)
   Genes: 890402.8.peg.1564